Nicotinate and nicotinamide metabolism - Ehrlichia ruminantium Welgevonden (South Africa)
KEGG pathway eru00760
Organism: Ehrlichia ruminantium Welgevonden (South Africa) (Prokaryotes > Bacteria > Alphaproteobacteria > Ehrlichia)
Derived from the reference map by orthology, which does not show that the pathway is active here.
Class: Metabolism > Metabolism of cofactors and vitamins

## NAD biosynthesis, aspartate => quinolinate => NAD (module M00115, partly present)
1. L-Aspartate => Iminoaspartate. Reaction R00481 or R07410 or R07407. No gene is listed for this step.
2. Iminoaspartate => Quinolinate. Quinolinate + 2 H2O + Orthophosphate <=> Iminoaspartate + Glycerone phosphate (R04292, EC 2.5.1.72). Catalysed by quinolinate synthase: nadA (Erum0230).
3. Quinolinate => Nicotinate D-ribonucleotide. Nicotinate D-ribonucleotide + Diphosphate + CO2 <=> Quinolinate + 5-Phospho-alpha-D-ribose 1-diphosphate (R03348, EC 2.4.2.19). Catalysed by nicotinate-nucleotide pyrophosphorylase (carboxylating): nadC (Erum0140).
4. Nicotinate D-ribonucleotide <=> Deamino-NAD+. ATP + Nicotinate D-ribonucleotide <=> Diphosphate + Deamino-NAD+ (R03005, EC 2.7.7.18). Catalysed by nicotinate-nucleotide adenylyltransferase: probable_nadD (Erum2910).
5. Deamino-NAD+ => NAD+. ATP + Deamino-NAD+ + Ammonia <=> AMP + Diphosphate + NAD+ (R00189, EC 6.3.1.5). Catalysed by NAD+ synthase: probable_nadE (Erum2710).

## Further reactions
* Nicotinate D-ribonucleotide => Nicotinate D-ribonucleoside. Nicotinate D-ribonucleotide + H2O <=> Nicotinate D-ribonucleoside + Orthophosphate (R03346, EC 3.1.3.5). Catalysed by 5'/3'-nucleotidase: surE (Erum3050).
* Nicotinamide D-ribonucleotide <=> NAD+. ATP + Nicotinamide D-ribonucleotide <=> Diphosphate + NAD+ (R00137, EC 2.7.7.18). Catalysed by nicotinate-nucleotide adenylyltransferase: probable_nadD.
* NAD+ => NADP+. ATP + NAD+ <=> ADP + NADP+ (R00104, EC 2.7.1.23). Catalysed by NAD+ kinase: probable_ppnK (Erum7490).
* Nicotinamide D-ribonucleotide => Nicotinate D-ribonucleotide. Nicotinamide D-ribonucleotide + H2O <=> Nicotinate D-ribonucleotide + Ammonia (R02322, EC 3.5.1.42). Catalysed by nicotinamide-nucleotide amidase: Erum8880.
* Nicotinamide D-ribonucleotide => Nicotinamide-beta-riboside. Nicotinamide D-ribonucleotide + H2O <=> Nicotinamide-beta-riboside + Orthophosphate (R02323, EC 3.1.3.5). Catalysed by 5'/3'-nucleotidase: surE.
